GCF_964243945.1 (pascalaldo/bigg_models_data): Glutamate metabolism
Organism: an organism or community that the file does not name
6 reactions and 12 genes.
The model file names no subsystems; reactions are grouped by the subsystem or pathway that their identifiers have in BiGG, VMH, KEGG or MetaCyc, so a group may be only a fragment of its pathway.

1. UDP N acetylglucosamine diphosphorylase (UDPACGLP), EC 2.7.7.23
   N-Acetyl-D-glucosamine 1-phosphate + H+ + UTP ⇌ Diphosphate + UDP-N-acetyl-D-galactosamine  (cytosol)
   Genes: CLOINNGCF_964243945_05355

2. Glutamine synthetase (GLNS), EC 6.3.1.2
   ATP + L-Glutamate + Ammonium → ADP + L-Glutamine + H+ + Phosphate  (cytosol)
   Genes: CLOINNGCF_964243945_02190 or CLOINNGCF_964243945_03145

3. Glutaminase (GLUN), EC 1.4.1.13, 1.4.7.1, 3.5.1.2, 3.5.1.38, 4.3.3.6, 6.3.4.2, 6.3.5.2, 6.3.5.4, 6.3.5.5
   L-Glutamine + H2O → L-Glutamate + Ammonium  (cytosol)
   Genes: CLOINNGCF_964243945_02375 or CLOINNGCF_964243945_20050

4. Glutamate dehydrogenase (NADP) (GLUDy), EC 1.4.1.13, 1.4.1.3, 1.4.1.4
   L-Glutamate + H2O + NADP+ ⇌ 2-Oxoglutarate + H+ + NADPH + Ammonium  (cytosol)
   Genes: CLOINNGCF_964243945_03125 or CLOINNGCF_964243945_06540

5. Glutamate synthase  NADH2 (GLUSx), EC 1.4.1.14
   2-Oxoglutarate + L-Glutamine + H+ + NADH → 2 L-Glutamate + NAD+  (cytosol)
   Genes: CLOINNGCF_964243945_02375 or (CLOINNGCF_964243945_02950 and CLOINNGCF_964243945_03130 and CLOINNGCF_964243945_03135 and CLOINNGCF_964243945_03140)

6. Glutamate synthase (NADPH) (GLUSy), EC 1.4.1.13
   2-Oxoglutarate + L-Glutamine + H+ + NADPH → 2 L-Glutamate + NADP+  (cytosol)
   Genes: CLOINNGCF_964243945_02375 or CLOINNGCF_964243945_03135 or (CLOINNGCF_964243945_03135 and CLOINNGCF_964243945_09225)

Genes: CLOINNGCF_964243945_02190, CLOINNGCF_964243945_03145, CLOINNGCF_964243945_03125, CLOINNGCF_964243945_06540, CLOINNGCF_964243945_02375, CLOINNGCF_964243945_20050, CLOINNGCF_964243945_02950, CLOINNGCF_964243945_03130, CLOINNGCF_964243945_03135, CLOINNGCF_964243945_03140, CLOINNGCF_964243945_09225, CLOINNGCF_964243945_05355